Path2Models BMID000000141891: Fatty acid biosynthesis
Organism: Rhizobium leguminosarum bv. trifolii (strain WSM1325)
45 reactions and 31 genes.
The model assigns no subsystems; reactions are grouped by the KEGG pathway of their KEGG reaction, so a group may be only a fragment of its pathway. Arrows are two-way because the pipeline did not curate directions.

- H(+) + NADH(2-) + (2E)-Octadecenoyl-[acp] <-> Octadecanoyl-[acyl-carrier protein] + NAD(+) in the intracellular. R07765 (EC 1.3.1.93), encoded by Rleg_0631 or Rleg_4380. KEGG R07765.
- Oleoyl-[acyl-carrier protein] + 2 H2O + an oxidized electron acceptor <-> Octadecanoyl-[acyl-carrier protein] + AH2 + dioxygen in the intracellular. Acyl-[acyl-carrier-protein],hydrogen-donor:oxygen oxidoreductase (EC 1.14.19.2), encoded by Rleg_0141. KEGG R03370.
- H(+) + NADH(2-) + trans-Hexadec-2-enoyl-[acp] <-> NAD(+) + palmitoyl-[acyl-carrier protein] in the intracellular. Hexadecanoyl-[acyl-carrier protein]:malonyl-CoA C-acyltransferase(decarboxylating, oxoacyl- and enoyl-reducing) (EC 1.3.1.9, 2.3.1.86), encoded by Rleg_0631 or Rleg_4380. KEGG R04969.
- CO(2) + 3-Oxostearoyl-[acp] + holo-[acyl-carrier protein] <-> carboxyacetyl-[acyl-carrier protein] + palmitoyl-[acyl-carrier protein] in the intracellular. R07762 (EC 2.3.1.179, 2.3.1.199, 2.3.1.41), encoded by Rleg_1202 or Rleg_1941 or Rleg_2356 or Rleg_2357 or Rleg_4379. KEGG R07762.
- H(+) + trans-Hexadec-2-enoyl-[acp] + NADPH <-> NADP(+) + palmitoyl-[acyl-carrier protein] in the intracellular. Hexadecanoyl-[acyl-carrier protein:malonyl-CoA C-acyltransferase(decarboxylating, oxoacyl- and enoyl-reducing and thioester-hydrolysing) (EC 1.3.1.10, 2.3.1.85), encoded by Rleg_0631 or Rleg_4380. KEGG R04970.
- H(+) + 3-Oxostearoyl-[acp] + NADPH <-> 3-Hydroxyoctadecanoyl-[acp] + NADP(+) in the intracellular. R07763 (EC 1.1.1.100), encoded by Rleg_0806 or Rleg_1090 or Rleg_1200 or Rleg_2210 or Rleg_3357 or Rleg_3555 or Rleg_3930 or Rleg_5680 or Rleg_6173 or Rleg_6786. KEGG R07763.
- H2O + (2E)-Octadecenoyl-[acp] <-> 3-Hydroxyoctadecanoyl-[acp] in the intracellular. R07764 (EC 4.2.1.134), encoded by Rleg_1785 or Rleg_2358. KEGG R07764.
- H(+) + 3-oxopalmitoyl-[acyl-carrier protein] + NADPH <-> (3R)-3-Hydroxypalmitoyl-[acyl-carrier protein] + NADP(+) in the intracellular. (3R)-3-Hydroxypalmitoyl-[acyl-carrier-protein]:NADP+ oxidoreductase (EC 1.1.1.100, 2.3.1.85, 2.3.1.86), encoded by Rleg_0806 or Rleg_1090 or Rleg_1200 or Rleg_2210 or Rleg_3357 or Rleg_3555 or Rleg_3930 or Rleg_5680 or Rleg_6173 or Rleg_6786. KEGG R04543.
- H2O + trans-Hexadec-2-enoyl-[acp] <-> (3R)-3-Hydroxypalmitoyl-[acyl-carrier protein] in the intracellular. (3R)-3-Hydroxypalmitoyl-[acyl-carrier-protein] hydro-lyase (EC 2.3.1.85, 2.3.1.86, 4.2.1.59, 4.2.1.61), encoded by Rleg_1785 or Rleg_2358 or Rleg_4378. KEGG R04544.
- H(+) + 3-Oxotetradecanoyl-[acp] + NADPH <-> (3R)-3-Hydroxytetradecanoyl-[acyl-carrier protein] + NADP(+) in the intracellular. (3R)-3-Hydroxytetradecanoyl-[acyl-carrier-protein]:NADP+ oxidoreductase (EC 1.1.1.100, 2.3.1.85, 2.3.1.86), encoded by Rleg_0806 or Rleg_1090 or Rleg_1200 or Rleg_2210 or Rleg_3357 or Rleg_3555 or Rleg_3930 or Rleg_5680 or Rleg_6173 or Rleg_6786. KEGG R04566.
- H2O + trans-Tetradec-2-enoyl-[acp] <-> (3R)-3-Hydroxytetradecanoyl-[acyl-carrier protein] in the intracellular. (3R)-3-Hydroxypalmitoyl-[acyl-carrier-protein] hydro-lyase (EC 2.3.1.85, 2.3.1.86, 4.2.1.59, 4.2.1.61), encoded by Rleg_1785 or Rleg_2358 or Rleg_4378. KEGG R04568.
- H(+) + 3-Oxododecanoyl-[acp] + NADPH <-> (R)-3-Hydroxydodecanoyl-[acp] + NADP(+) in the intracellular. (3R)-3-Hydroxydodecanoyl-[acyl-carrier-protein]:NADP+ oxidoreductase (EC 1.1.1.100, 2.3.1.85, 2.3.1.86), encoded by Rleg_0806 or Rleg_1090 or Rleg_1200 or Rleg_2210 or Rleg_3357 or Rleg_3555 or Rleg_3930 or Rleg_5680 or Rleg_6173 or Rleg_6786. KEGG R04964.
- H2O + trans-Dodec-2-enoyl-[acp] <-> (R)-3-Hydroxydodecanoyl-[acp] in the intracellular. (3R)-3-Hydroxybutanoyl-[acyl-carrier-protein] hydro-lyase (EC 2.3.1.85, 2.3.1.86, 4.2.1.58, 4.2.1.59, 4.2.1.60, 4.2.1.61), encoded by Rleg_1785 or Rleg_2358 or Rleg_4378. KEGG R04965.
- H(+) + 3-Oxodecanoyl-[acp] + NADPH <-> (3R)-3-Hydroxydecanoyl-[acyl-carrier protein] + NADP(+) in the intracellular. (3R)-3-Hydroxydecanoyl-[acyl-carrier-protein]:NADP+ oxidoreductase (EC 1.1.1.100, 2.3.1.85, 2.3.1.86), encoded by Rleg_0806 or Rleg_1090 or Rleg_1200 or Rleg_2210 or Rleg_3357 or Rleg_3555 or Rleg_3930 or Rleg_5680 or Rleg_6173 or Rleg_6786. KEGG R04534.
- H2O + trans-Dec-2-enoyl-[acp] <-> (3R)-3-Hydroxydecanoyl-[acyl-carrier protein] in the intracellular. (3R)-3-Hydroxybutanoyl-[acyl-carrier-protein] hydro-lyase (EC 2.3.1.85, 2.3.1.86, 4.2.1.58, 4.2.1.59, 4.2.1.60, 4.2.1.61), encoded by Rleg_1785 or Rleg_2358 or Rleg_4378. KEGG R04535.
- H(+) + 3-Oxooctanoyl-[acp] + NADPH <-> (3R)-3-Hydroxyoctanoyl-[acyl-carrier protein] + NADP(+) in the intracellular. (3R)-3-Hydroxyoctanoyl-[acyl-carrier-protein]:NADP+ oxidoreductase (EC 1.1.1.100, 2.3.1.85, 2.3.1.86), encoded by Rleg_0806 or Rleg_1090 or Rleg_1200 or Rleg_2210 or Rleg_3357 or Rleg_3555 or Rleg_3930 or Rleg_5680 or Rleg_6173 or Rleg_6786. KEGG R04536.
- H2O + trans-Oct-2-enoyl-[acp] <-> (3R)-3-Hydroxyoctanoyl-[acyl-carrier protein] in the intracellular. (3R)-3-Hydroxybutanoyl-[acyl-carrier-protein] hydro-lyase (EC 2.3.1.85, 2.3.1.86, 4.2.1.58, 4.2.1.59, 4.2.1.61), encoded by Rleg_1785 or Rleg_2358 or Rleg_4378. KEGG R04537.
- H(+) + 3-Oxohexanoyl-[acp] + NADPH <-> (R)-3-Hydroxyhexanoyl-[acp] + NADP(+) in the intracellular. (3R)-3-Hydroxyhexanoyl-[acyl-carrier-protein]:NADP+ oxidoreductase (EC 1.1.1.100, 2.3.1.85, 2.3.1.86), encoded by Rleg_0806 or Rleg_1090 or Rleg_1200 or Rleg_2210 or Rleg_3357 or Rleg_3555 or Rleg_3930 or Rleg_5680 or Rleg_6173 or Rleg_6786. KEGG R04953.
- H2O + trans-Hex-2-enoyl-[acp] <-> (R)-3-Hydroxyhexanoyl-[acp] in the intracellular. (3R)-3-Hydroxybutanoyl-[acyl-carrier-protein] hydro-lyase (EC 2.3.1.85, 2.3.1.86, 4.2.1.58, 4.2.1.59), encoded by Rleg_1785 or Rleg_2358 or Rleg_4378. KEGG R04954.
- H(+) + acetoacetyl-[acyl-carrier protein] + NADPH <-> NADP(+) + (3R)-3-Hydroxybutanoyl-[acyl-carrier protein] in the intracellular. (3R)-3-Hydroxybutanoyl-[acyl-carrier protein]:NADP+ oxidoreductase (EC 1.1.1.100, 2.3.1.85, 2.3.1.86), encoded by Rleg_0806 or Rleg_1090 or Rleg_1200 or Rleg_2210 or Rleg_3357 or Rleg_3555 or Rleg_3930 or Rleg_5680 or Rleg_6173 or Rleg_6786. KEGG R04533.
- H2O + But-2-enoyl-[acyl-carrier protein] <-> (3R)-3-Hydroxybutanoyl-[acyl-carrier protein] in the intracellular. (3R)-3-Hydroxybutanoyl-[acyl-carrier-protein] hydro-lyase (EC 4.2.1.58, 4.2.1.59), encoded by Rleg_1785 or Rleg_2358 or Rleg_4378. KEGG R04428.
- H(+) + trans-Tetradec-2-enoyl-[acp] + NADPH <-> NADP(+) + myristoyl-[acyl-carrier protein] in the intracellular. Tetradecanoyl-[acyl-carrier protein]:malonyl-CoA C-acyltransferase(decarboxylating, oxoacyl- and enoyl-reducing and thioester-hydrolysing) (EC 1.3.1.10, 2.3.1.85), encoded by Rleg_0631 or Rleg_4380. KEGG R04967.
- CO(2) + 3-oxopalmitoyl-[acyl-carrier protein] + holo-[acyl-carrier protein] <-> carboxyacetyl-[acyl-carrier protein] + myristoyl-[acyl-carrier protein] in the intracellular. Tetradecanoyl-[acyl-carrier protein]:malonyl-[acyl-carrier-protein] C-acyltransferase (decarboxylating) (EC 2.3.1.179, 2.3.1.180, 2.3.1.41, 2.3.1.85, 2.3.1.86), encoded by Rleg_1202 or Rleg_1941 or Rleg_2356 or Rleg_2357 or Rleg_4379. KEGG R04968.
- acetyl-[acyl-carrier protein] + carboxyacetyl-[acyl-carrier protein] <-> acetoacetyl-[acyl-carrier protein] + CO(2) + holo-[acyl-carrier protein] in the intracellular. Acyl-[acyl-carrier-protein]:malonyl-[acyl-carrier-protein] C-acyltransferase (decarboxylating) (EC 2.3.1.179, 2.3.1.180, 2.3.1.41, 2.3.1.85, 2.3.1.86), encoded by Rleg_1286 or Rleg_4379 or Rleg_1202 or Rleg_1941 or Rleg_2356 or Rleg_2357. KEGG R04355.
- CoA + acetyl-[acyl-carrier protein] <-> acetyl-CoA(4-) + holo-[acyl-carrier protein] in the intracellular. acetyl-CoA:[acyl-carrier-protein] S-acetyltransferase (EC 2.3.1.179, 2.3.1.180, 2.3.1.38, 2.3.1.41, 2.3.1.85, 2.3.1.86), encoded by Rleg_1286. KEGG R01624.
- CO(2) + 3-Oxotetradecanoyl-[acp] + holo-[acyl-carrier protein] <-> carboxyacetyl-[acyl-carrier protein] + a dodecanoyl-[acp] in the intracellular. dodecanoyl-[acyl-carrier-protein]:malonyl-[acyl-carrier-protein] C-acyltransferase (decarboxylating) (EC 2.3.1.179, 2.3.1.180, 2.3.1.41, 2.3.1.85, 2.3.1.86), encoded by Rleg_1202 or Rleg_1941 or Rleg_2356 or Rleg_2357 or Rleg_4379. KEGG R04726.
- H(+) + NADH(2-) + trans-Dodec-2-enoyl-[acp] <-> a dodecanoyl-[acp] + NAD(+) in the intracellular. Dodecanoyl-[acyl-carrier protein]:malonyl-CoA C-acyltransferase(decarboxylating, oxoacyl- and enoyl-reducing) (EC 1.3.1.9, 2.3.1.86), encoded by Rleg_0631 or Rleg_4380. KEGG R04724.
- H(+) + trans-Dodec-2-enoyl-[acp] + NADPH <-> NADP(+) + a dodecanoyl-[acp] in the intracellular. Dodecanoyl-[acyl-carrier protein]: malonyl-CoA C-acyltransferase(decarboxylating, oxoacyl- and enoyl-reducing and thioester-hydrolysing) (EC 1.3.1.10, 2.3.1.85), encoded by Rleg_0631 or Rleg_4380. KEGG R04725.
- H2O + a dodecanoyl-[acp] <-> H(+) + laurate + holo-[acyl-carrier protein] in the intracellular. Dodecanoyl-[acyl-carrier-protein] hydrolase (EC 3.1.2.14, 3.1.2.21), no gene assigned. KEGG R04014.
- CO(2) + 3-Oxododecanoyl-[acp] + holo-[acyl-carrier protein] <-> decanoyl-[acyl-carrier protein] + carboxyacetyl-[acyl-carrier protein] in the intracellular. Decanoyl-[acyl-carrier protein]:malonyl-[acyl-carrier-protein] C-acyltransferase (decarboxylating) (EC 2.3.1.179, 2.3.1.180, 2.3.1.41, 2.3.1.85, 2.3.1.86), encoded by Rleg_1202 or Rleg_1941 or Rleg_2356 or Rleg_2357 or Rleg_4379. KEGG R04963.
- H(+) + NADH(2-) + trans-Dec-2-enoyl-[acp] <-> decanoyl-[acyl-carrier protein] + NAD(+) in the intracellular. Decanoyl-[acyl-carrier protein]:malonyl-CoA C-acyltransferase(decarboxylating, oxoacyl- and enoyl-reducing) (EC 1.3.1.9, 2.3.1.86), encoded by Rleg_0631 or Rleg_4380. KEGG R04961.
- H(+) + trans-Dec-2-enoyl-[acp] + NADPH <-> decanoyl-[acyl-carrier protein] + NADP(+) in the intracellular. Decanoyl-[acyl-carrier protein]:malonyl-CoA C-acyltransferase(decarboxylating, oxoacyl- and enoyl-reducing and thioester-hydrolysing) (EC 1.3.1.10, 2.3.1.85), encoded by Rleg_0631 or Rleg_4380. KEGG R04962.
- H(+) + trans-Oct-2-enoyl-[acp] + NADPH <-> NADP(+) + octanoyl-[acyl-carrier protein] in the intracellular. Octanoyl-[acyl-carrier protein]:malonyl-CoA C-acyltransferase(decarboxylating, oxoacyl- and enoyl-reducing and thioester-hydrolysing) (EC 1.3.1.10, 2.3.1.85), encoded by Rleg_0631 or Rleg_4380. KEGG R04959.
- H(+) + trans-Hex-2-enoyl-[acp] + NADPH <-> Hexanoyl-[acp] + NADP(+) in the intracellular. Hexanoyl-[acyl-carrier protein]:oxoacyl- and enoyl-reducing and thioester-hydrolysing) (EC 1.3.1.10, 2.3.1.85), encoded by Rleg_0631 or Rleg_4380. KEGG R04956.
- CO(2) + 3-Oxooctanoyl-[acp] + holo-[acyl-carrier protein] <-> carboxyacetyl-[acyl-carrier protein] + Hexanoyl-[acp] in the intracellular. hexanoyl-[acyl-carrier protein]:malonyl-[acyl-carrier-protein] C-acyltransferase (decarboxylating) (EC 2.3.1.179, 2.3.1.180, 2.3.1.41, 2.3.1.85, 2.3.1.86), encoded by Rleg_1202 or Rleg_1941 or Rleg_2356 or Rleg_2357 or Rleg_4379. KEGG R04957.
- H(+) + NADH(2-) + trans-Hex-2-enoyl-[acp] <-> Hexanoyl-[acp] + NAD(+) in the intracellular. Hexanoyl-[acyl-carrier protein]:malonyl-CoA C-acyltransferase(decarboxylating, oxoacyl- and enoyl-reducing) (EC 1.3.1.9, 2.3.1.86), encoded by Rleg_0631 or Rleg_4380. KEGG R04955.
- H(+) + NADH(2-) + trans-Tetradec-2-enoyl-[acp] <-> myristoyl-[acyl-carrier protein] + NAD(+) in the intracellular. Tetradecanoyl-[acyl-carrier protein]:malonyl-CoA C-acyltransferase(decarboxylating, oxoacyl- and enoyl-reducing) (EC 1.3.1.9, 2.3.1.86), encoded by Rleg_0631 or Rleg_4380. KEGG R04966.
- H(+) + NADH(2-) + trans-Oct-2-enoyl-[acp] <-> NAD(+) + octanoyl-[acyl-carrier protein] in the intracellular. Octanoyl-[acyl-carrier protein]:malonyl-CoA C-acyltransferase(decarboxylating, oxoacyl- and enoyl-reducing) (EC 1.3.1.9, 2.3.1.86), encoded by Rleg_0631 or Rleg_4380. KEGG R04958.
- H(+) + NADH(2-) + But-2-enoyl-[acyl-carrier protein] <-> Butyryl-[acp] + NAD(+) in the intracellular. Butyryl-[acyl-carrier protein]:malonyl-CoA C-acyltransferase(decarboxylating, oxoacyl- and enoyl-reducing) (EC 1.3.1.9, 2.3.1.86), encoded by Rleg_0631 or Rleg_4380. KEGG R04429.
- CO(2) + 3-Oxohexanoyl-[acp] + holo-[acyl-carrier protein] <-> carboxyacetyl-[acyl-carrier protein] + Butyryl-[acp] in the intracellular. butyryl-[acyl-carrier protein]:malonyl-[acyl-carrier-protein] C-acyltransferase (decarboxylating) (EC 2.3.1.179, 2.3.1.180, 2.3.1.41, 2.3.1.85, 2.3.1.86), encoded by Rleg_1202 or Rleg_1941 or Rleg_2356 or Rleg_2357 or Rleg_4379. KEGG R04952.
- H(+) + But-2-enoyl-[acyl-carrier protein] + NADPH <-> Butyryl-[acp] + NADP(+) in the intracellular. Butyryl-[acyl-carrier protein]:malonyl-CoA C-acyltransferase(decarboxylating, oxoacyl- and enoyl-reducing and thioester-hydrolysing) (EC 1.3.1.10), encoded by Rleg_0631 or Rleg_4380. KEGG R04430.
- CO(2) + 3-Oxodecanoyl-[acp] + holo-[acyl-carrier protein] <-> carboxyacetyl-[acyl-carrier protein] + octanoyl-[acyl-carrier protein] in the intracellular. Octanoyl-[acyl-carrier protein]:malonyl-[acyl-carrier-protein] C-acyltransferase (decarboxylating) (EC 2.3.1.179, 2.3.1.180, 2.3.1.41, 2.3.1.85, 2.3.1.86), encoded by Rleg_1202 or Rleg_1941 or Rleg_2356 or Rleg_2357 or Rleg_4379. KEGG R04960.
- CoA + carboxyacetyl-[acyl-carrier protein] <-> malonyl-CoA(5-) + holo-[acyl-carrier protein] in the intracellular. Malonyl-CoA:[acyl-carrier-protein] S-malonyltransferase (EC 2.3.1.0, 2.3.1.39, 2.3.1.85, 2.3.1.86), encoded by Rleg_1199. KEGG R01626.
- H(+) + malonyl-CoA(5-) + ADP + phosphate <-> acetyl-CoA(4-) + ATP + bicarbonate in the intracellular. Acetyl-CoA:carbon-dioxide ligase (ADP-forming) (EC 6.4.1.2), encoded by Rleg_1730 or Rleg_1731 or Rleg_3892 or Rleg_4283 or Rleg_6362 or Rleg_6363. KEGG R00742.
- diphosphate(3-) + AMP + palmitoyl-CoA <-> palmitate + CoA + ATP in the intracellular. Palmitate:CoA ligase (AMP-forming) (EC 6.2.1.12, 6.2.1.3), encoded by Rleg_0144 or MetaCyc_GHX2_145_MONOMER. KEGG R01280.